One subsystem of KBase model GCF_001442785.1, a genome-scale metabolic model of Lysobacter capsici: 12 reactions and 8 genes.
The model file names no subsystems; reactions are grouped by the subsystem or pathway that their identifiers have in BiGG, VMH, KEGG or MetaCyc, so a group may be only a fragment of its pathway.

- NADPH + H+ + 1-Hydroxy-2-methyl-2-butenyl 4-diphosphate → H2O + NADP + DMAPP in the cytosol. dimethyallyl diphosphate:NADP+ oxidoreductase (EC 1.17.1.2), encoded by LC55x_RS08735.
- Isopentenyldiphosphate + DMAPP → PPi + H+ + Geranyldiphosphate in the cytosol. Dimethylallyl-diphosphate:isopentenyl-diphosphate (EC 2.5.1.1), encoded by LC55x_RS08280 and LC55x_RS06415.
- Isopentenyldiphosphate + Geranyldiphosphate → PPi + H+ + Farnesyldiphosphate in the cytosol. Geranyl-diphosphate:isopentenyl-diphosphate geranyltrans-transferase (EC 2.5.1.10), encoded by LC55x_RS08280 and LC55x_RS06415.
- Isopentenyldiphosphate + Farnesyldiphosphate → PPi + H+ + Geranylgeranyl diphosphate in the cytosol. trans,trans-Farnesyl-diphosphate:isopentenyl-diphosphate farnesyltranstransferase (EC 2.5.1.29), encoded by LC55x_RS06415.
- 8 Isopentenyldiphosphate + Farnesyldiphosphate ⇌ 8 PPi + 8 H+ + Bactoprenyl diphosphate in the cytosol. Undecaprenyl diphosphate synthase (EC 2.5.1.31), encoded by LC55x_RS08370.
- NADP + 2-C-methyl-D-erythritol4-phosphate ⇌ NADPH + H+ + 1-deoxy-D-xylulose5-phosphate in the cytosol. 1-Deoxy-D-xylulose-5-phosphate isomeroreductase (EC 1.1.1.267), encoded by LC55x_RS08360.
- NADH + H+ + 1-Hydroxy-2-methyl-2-butenyl 4-diphosphate → H2O + NAD + DMAPP in the cytosol. 1-hydroxy-2-methyl-2-(E)-butenyl 4-diphosphate reductase (dmpp) (EC 1.17.1.2), encoded by LC55x_RS08735.
- NADH + H+ + 1-Hydroxy-2-methyl-2-butenyl 4-diphosphate → H2O + NAD + Isopentenyldiphosphate in the cytosol. isopentenyl-diphosphate:NAD+ oxidoreductase (EC 1.17.1.2), encoded by LC55x_RS08735.
- CTP + 2-C-methyl-D-erythritol4-phosphate ⇌ PPi + 4--cytidine5-diphospho-2-C-methyl-D-erythritol in the cytosol. CTP: 2-C-Methyl-D-erythritol 4-phosphate cytidylyltransferase (EC 2.7.7.60), encoded by LC55x_RS16470.
- ATP + 4--cytidine5-diphospho-2-C-methyl-D-erythritol ⇌ ADP + H+ + 2-phospho-4--cytidine5-diphospho-2-C-methyl-D-erythritol in the cytosol. ATP:4-(Cytidine 5'-diphospho)-2-C-methyl-D-erythritol 2-phosphotransferase (EC 2.7.1.148), encoded by LC55x_RS17735.
- 2-phospho-4--cytidine5-diphospho-2-C-methyl-D-erythritol ⇌ CMP + 2-C-methyl-D-erythritol2-4-cyclodiphosphate in the cytosol. 2-Phospho-4-(cytidine 5'-diphospho)-2-C-methyl-D-erythritol CMP-lyase (cyclizing) (EC 4.6.1.12), encoded by LC55x_RS16465.
- NADPH + H+ + 1-Hydroxy-2-methyl-2-butenyl 4-diphosphate → H2O + NADP + Isopentenyldiphosphate in the cytosol. isopentenyl-diphosphate:NAD(P)+ oxidoreductase (EC 1.17.1.2), encoded by LC55x_RS08735.

Subsystem: Terpenoid backbone biosynthesis